One subsystem of Path2Models BMID000000141893, a genome-scale metabolic model of Arthrobacter phenanthrenivorans (strain DSM 18606 / JCM 16027 / LMG 23796 / Sphe3): 13 reactions and 19 genes.
The model assigns no subsystems; reactions are grouped by the KEGG pathway of their KEGG reaction, so a group may be only a fragment of its pathway. Arrows are two-way because the pipeline did not curate directions.

1. ATP:FMN adenylyltransferase, EC 2.7.7.2
   H(+) + ATP + flavin mononucleotide <-> diphosphate(3-) + FAD  (intracellular)
   Genes: Asphe3_14160 or MetaCyc_GJHZ_1413_MONOMER

2. GTP 7,8-8,9-dihydrolase (diphosphate-forming), EC 3.5.4.25
   3 H2O + GTP <-> 2 H(+) + diphosphate(3-) + formate + 2,5-diamino-4-hydroxy-6-(5-phosphonatoribosylamino)pyrimidine(3-)  (intracellular)
   Genes: Asphe3_02380 or Asphe3_16560 or Asphe3_16570 or MetaCyc_GJHZ_1422_MONOMER or MetaCyc_GJHZ_1425_MONOMER or MetaCyc_GJHZ_238_MONOMER or MetaCyc_GJHZ_1653_MONOMER

3. 2,5-Diamino-6-hydroxy-4-(5-phosphoribosylamino)-pyrimidine 2-aminohydrolase, EC 3.5.4.26
   H(+) + H2O + 2,5-diamino-4-hydroxy-6-(5-phosphonatoribosylamino)pyrimidine(3-) <-> NH4(+) + 5-amino-6-(5-phospho-D-ribosylamino)uracil  (intracellular)
   Genes: Asphe3_16540 or MetaCyc_GJHZ_1650_MONOMER

4. 5-amino-6-(5-phosphoribitylamino)uracil:NADP+ 1'-oxidoreductase, EC 1.1.1.193
   H(+) + 5-amino-6-(5-phospho-D-ribosylamino)uracil + NADPH <-> 5-amino-6-(5-phospho-D-ribitylamino)uracil + NADP(+)  (intracellular)
   Genes: Asphe3_16540 or MetaCyc_GJHZ_1650_MONOMER

5. R07280, EC 3.1.3.-
   5-amino-6-(D-ribitylamino)uracil + phosphate <-> 5-amino-6-(5-phospho-D-ribitylamino)uracil + H2O  (intracellular)

6. FMNH2:NADP+ oxidoreductase, EC 1.5.1.-, 1.5.1.29, 1.5.1.38, 1.5.1.39
   2 H(+) + flavin mononucleotide + NADPH <-> FMNH2 + NADP(+)  (intracellular)
   Genes: Asphe3_39270

7. FMNH2:NAD+ oxidoreductase, EC 1.5.1.-, 1.5.1.29, 1.5.1.39, 1.5.1.41, 1.5.1.42
   2 H(+) + NADH(2-) + flavin mononucleotide <-> FMNH2 + NAD(+)  (intracellular)
   Genes: Asphe3_39270 or MetaCyc_GJHZ_903_MONOMER or MetaCyc_GJHZ_2449_MONOMER

8. D-ribulose 5-phosphate formate-lyase (L-3,4-dihydroxybutan-2-one 4-phosphate-forming), EC 4.1.99.12
   H(+) + 1-deoxy-L-glycero-tetrulose 4-phosphate + formate <-> D-ribulose 5-phosphate(2-)  (intracellular)
   Genes: Asphe3_16560 or MetaCyc_GJHZ_1652_MONOMER

9. ATP:riboflavin 5'-phosphotransferase, EC 2.7.1.26
   H(+) + flavin mononucleotide + ADP <-> riboflavin + ATP  (intracellular)
   Genes: Asphe3_14160 or MetaCyc_GJHZ_1413_MONOMER

10. 6,7-Dimethyl-8-(1-D-ribityl)lumazine:6,7-dimethyl-8-(1-D-ribityl)lumazine 2,3-butanediyltransferase, EC 2.5.1.9
   H(+) + riboflavin + 5-amino-6-(D-ribitylamino)uracil <-> H(+) + 2 6,7-dimethyl-8-(1-D-ribityl)lumazine  (intracellular)
   Genes: Asphe3_16550 or MetaCyc_GJHZ_1651_MONOMER or MetaCyc_GJHZ_1654_MONOMER

11. 5-amino-6-(D-ribitylamino)uracil butanedionetransferase, EC 2.5.1.78, 2.5.1.9
   H(+) + 6,7-dimethyl-8-(1-D-ribityl)lumazine + 2 H2O + phosphate <-> H(+) + 1-deoxy-L-glycero-tetrulose 4-phosphate + 5-amino-6-(D-ribitylamino)uracil  (intracellular)
   Genes: Asphe3_16580 or MetaCyc_GJHZ_1654_MONOMER

12. CTP:riboflavin 5'-phosphotransferase, EC 2.7.1.161
   H(+) + CDP + flavin mononucleotide <-> riboflavin + CTP(3-)  (intracellular)
   Genes: Asphe3_14160

13. GTP 8,9-hydrolase (phosphate-forming), EC 3.5.4.29
   3 H2O + GTP <-> 2 H(+) + 2-amino-5-formylamino-6-(1-D-ribosylamino)pyrimidin-4(3H)-one 5'-phosphate + 2 phosphate  (intracellular)
   Genes: MetaCyc_GJHZ_1422_MONOMER or MetaCyc_GJHZ_1425_MONOMER

Subsystem: Riboflavin metabolism